nitrate reduction X (dissimilatory, periplasmic) in Phenylobacterium zucineum
Subsystem of Phenylobacterium-zucineum (paromita98/RECONSTRUCTION-OF-GENOME-SCALE-METABOLIC-MODEL), a genome-scale metabolic model of Phenylobacterium zucineum. It holds 4 reactions and 1 gene.

reaction | equation | compartment | EC | gene rule | PMID
Ubiquinol:ferricytochrome-c oxidoreductase | 2 Cytochrome c3+ + QH2 => 2 H+ + 2 Cytochrome c2+ + Q | cytosol | 7.1.1.8, 1.10.2.2 | NC_011144_1_3285357_3284137 | -
cytochrome-c reductase (menaquinol 7: 3 protons) | H+ [cytosol] + 2 Cytochrome c3+ [cytosol] + mql7 [cytosol] <=> 2 Cytochrome c2+ [cytosol] + 3 H+ [extracellular space] + Menaquinone 7 [cytosol] | several | 7.1.1.8, 1.10.2.2 | NC_011144_1_3285357_3284137 | -
ubiquinol---cytochrome-c reductase | 2 Cytochrome c3+ [extracellular space] + Ubiquinol-8 [extracellular space] => 2 H+ [cytosol] + 2 Cytochrome c2+ [extracellular space] + Ubiquinone-8 [extracellular space] | several | 7.1.1.8, 1.10.2.2 | NC_011144_1_3285357_3284137 | -
cytochrome-c reductase (ubiquinol8: 4 protons translocated) | 2 Cytochrome c3+ [cytosol] + Ubiquinol-8 [cytosol] => 2 Cytochrome c2+ [cytosol] + 2 H+ [extracellular space] + Ubiquinone-8 [cytosol] | several | 7.1.1.8, 1.10.2.2 | NC_011144_1_3285357_3284137 | -